One subsystem of Gut microbiome atlas model msp_0010, a genome-scale metabolic model of Bacteroides fragilis 1 (metagenomic species pangenome msp_0010): 12 reactions.
The model file names no subsystems; reactions are grouped by the subsystem or pathway that their identifiers have in BiGG, VMH, KEGG or MetaCyc, so a group may be only a fragment of its pathway.

1. hydrogen-peroxide:hydrogen-peroxide oxidoreductase, EC 1.11.1.6
   2 H2O2 => 2 H2O + O2  (cytosol)

2. (R,R)-Tartrate hydro-lyase, EC 4.2.1.32, 4.2.1.81
   Tartrate => H2O + Oxaloacetate  (cytosol)

3. 4-Hydroxy-2-oxoglutarate glyoxylate-lyase, EC 4.1.3.16, 4.1.1.3, 4.1.2.14
   4-Hydroxy-2-oxoglutarate => Pyruvate + Glyoxalate  (cytosol)

4. Glycolate:NAD+ oxidoreductase, EC 1.1.1.26, 1.1.1.29
   NADH + Glyoxalate + H+ => NAD + Glycolate  (cytosol)

5. (S)-2-Hydroxy-acid:oxygen 2-oxidoreductase, EC 1.1.3.15
   O2 + Glycolate => H2O2 + Glyoxalate  (cytosol)

6. Formate:NAD+ oxidoreductase, EC 1.2.1.2
   NAD + Formate => NADH + CO2  (cytosol)

7. glycine synthase, EC 2.1.2.10
   NAD + Glycine + Tetrahydrofolate <=> NADH + CO2 + NH3 + 5-10-Methylenetetrahydrofolate  (cytosol)

8. 2-Phosphoglycolate phosphohydrolase, EC 3.1.3.18
   H2O + 2-Phosphoglycolate => Phosphate + H+ + Glycolate  (cytosol)

9. Glycol:NAD+ oxidoreductase, EC 1.1.1.77
   NAD + 1,2-Ethanediol <=> NADH + H+ + Glycolaldehyde  (cytosol)

10. glycolaldehyde:NAD+ oxidoreductase, EC 1.2.1.21
   H2O + NAD + Glycolaldehyde => NADH + 2 H+ + Glycolate  (cytosol)

11. (R)-3-Hydroxybutanoyl-CoA:NADP+ oxidoreductase, EC 1.1.1.36
   NADPH + H+ + Acetoacetyl-CoA => NADP + (R)-3-Hydroxybutanoyl-CoA  (cytosol)

12. L-Glutamate:ferredoxin oxidoreductase (transaminating), EC 1.4.7.1
   2-Oxoglutarate + L-Glutamine + 2 H+ + 2 Reducedferredoxin => 2 L-Glutamate + 2 Oxidizedferredoxin  (cytosol)

Subsystem: Glyoxylate and dicarboxylate metabolism